Cholesterol metabolism in Escherichia coli KTE8
Subsystem of AGORA2 Escherichia coli KTE8, a genome-scale metabolic model of Escherichia coli KTE8, version 2.01. It holds 5 reactions and 5 genes.

- Dimethylallyl diphosphate + Isopentenyl diphosphate -> Geranyl diphosphate + Diphosphate in the cytosol. Dimethylallyltranstransferase (EC 2.5.1.1), encoded by unknown genes and WCI_RS06735 and (WP_000347227.1 or WCI_RS20955).
- Geranyl diphosphate + Isopentenyl diphosphate -> Farnesyl diphosphate + Diphosphate in the cytosol. Geranyltranstransferase (EC 2.5.1.10), encoded by ((WP_000347227.1 or WCI_RS20955) and unknown gene and WCI_RS06735 and unknown gene) or (WP_000347227.1 or WCI_RS20955).
- Farnesyl diphosphate + Isopentenyl diphosphate -> 2-trans,6-trans,10-trans-geranylgeranyl diphosphate(3-) + Diphosphate in the cytosol. Farnesyltranstransferase (EC 2.5.1.29), encoded by WCI_RS06735.
- Farnesyl diphosphate + Isopentenyl diphosphate -> Diphosphate + trans,trans,cis-Geranylgeranyl diphosphate in the cytosol. Farnesyltranstransferase (Trans, Trans, Cis-Geranylgeranyl Diphosphate-Generating) (EC 2.5.1.-), encoded by WCI_RS22360.
- H+ + NADH + O2 + squalene -> (S)-2,3-epoxysqualene + H2O + NAD+ in the cytosol. Squalene epoxidase (nad[c]), encoded by WP_001298417.1.